Lactobacillus reuteri strain KLR1004 (Tjmoutinho/Lactobacillus): Glycine, serine and threonine metabolism
Organism: Limosilactobacillus reuteri
12 reactions and 14 genes.
The model file names no subsystems; reactions are grouped by the subsystem or pathway that their identifiers have in BiGG, VMH, KEGG or MetaCyc, so a group may be only a fragment of its pathway.

- ATP + L-Aspartate <-> ADP + 4-Phospho-L-aspartate in the cytosol. ATP:L-aspartate 4-phosphotransferase (EC 2.7.2.4), encoded by 1598_._295_._peg_._1497.
- NADPH + H+ + 4-Phospho-L-aspartate -> NADP + Phosphate + L-Aspartate4-semialdehyde in the cytosol. L-Aspartate-4-semialdehyde:NADP+ oxidoreductase (phosphorylating) (EC 1.2.1.11), encoded by 1598_._295_._peg_._1490 or 1598_._295_._peg_._1490.
- ATP + Glycerate <-> ADP + H+ + 3-Phosphoglycerate in the cytosol. ATP:(R)-glycerate 3-phosphotransferase (EC 2.7.1.31), encoded by 1598_._295_._peg_._1487.
- NADP + Choline <-> NADPH + H+ + Betaine aldehyde in the cytosol. rxn12191 (EC 1.1.1.-, 1.1.1.1), encoded by 1598_._295_._peg_._1117 or 1598_._295_._peg_._316 or 1598_._295_._peg_._800.
- NAD + Choline <-> NADH + H+ + Betaine aldehyde in the cytosol. choline dehydrogenase (EC 1.1.1.1), encoded by 1598_._295_._peg_._1117 or 1598_._295_._peg_._316 or 1598_._295_._peg_._800.
- H2O + Cystathionine -> NH3 + L-Cysteine + 2-Oxobutyrate in the cytosol. L-cystathionine cysteine-lyase (deaminating; 2-oxobutanoate-forming) (EC 4.4.1.1), encoded by 1598_._295_._peg_._371.
- L-Serine + H+ + H2S <-> H2O + L-Cysteine in the cytosol. L-serine hydro-lyase (adding hydrogen sulfide, L-cysteine-forming) (EC 4.2.1.22), encoded by 1598_._295_._peg_._1097.
- Glycine + Acetaldehyde -> L-Threonine in the cytosol. L-threonine acetaldehyde-lyase (glycine-forming) (EC 4.1.2.5), no gene assigned.
- L-Serine -> NH3 + Pyruvate in the cytosol. L-serine ammonia-lyase (EC 4.2.1.13, 4.3.1.17, 4.3.1.19), encoded by 1598_._295_._peg_._1662 and 1598_._295_._peg_._1663.
- H2O + Glycine + 5-10-Methylenetetrahydrofolate <-> L-Serine + Tetrahydrofolate in the cytosol. 5,10-Methylenetetrahydrofolate:glycine hydroxymethyltransferase (EC 2.1.2.1), encoded by 1598_._295_._peg_._1033 or 1598_._295_._peg_._1034.
- L-Serine + Indoleglycerol phosphate -> H2O + L-Tryptophan + Glyceraldehyde3-phosphate in the cytosol. L-serine hydro-lyase [adding 1-C-(indol-3-yl)glycerol 3-phosphate; L-tryptophan and glyceraldehyde-3-phosphate-forming] (EC 4.2.1.20), encoded by 1598_._295_._peg_._1673.
- Tetrahydrofolate + S-Aminomethyldihydrolipoylprotein -> NH3 + 5-10-Methylenetetrahydrofolate + Dihydrolipolprotein in the cytosol. S-aminomethyldihydrolipoylprotein:(6S)-tetrahydrofolate aminomethyltransferase (ammonia-forming) (EC 2.1.2.10), encoded by 1598_._295_._peg_._419.

Genes: 1598_._295_._peg_._1662, 1598_._295_._peg_._1663, 1598_._295_._peg_._1497, 1598_._295_._peg_._1487, 1598_._295_._peg_._1033, 1598_._295_._peg_._1034, 1598_._295_._peg_._1490, 1598_._295_._peg_._1117, 1598_._295_._peg_._316, 1598_._295_._peg_._800, 1598_._295_._peg_._1097, 1598_._295_._peg_._419, 1598_._295_._peg_._371, 1598_._295_._peg_._1673